SRR9220123.asm1 (Gibbons-Lab/2021_microbiome_course_data): Transport, Outer Membrane
Organism: an organism or community that the file does not name
89 reactions and 27 genes.
The model file names no subsystems; reactions are grouped by the subsystem or pathway that their identifiers have in BiGG, VMH, KEGG or MetaCyc, so a group may be only a fragment of its pathway.

1. 1,4-alpha-D-glucan transport via diffusion (extracellular to periplasm) irreversible, EC 2.4.1.161
   1,4-alpha-D-glucan [extracellular space] → 1,4-alpha-D-glucan [periplasm]
   Genes: k141_207_90
   MetaNetX MNXR94694

2. 2 5 diketo D gluconate transport via diffusion  extracellular to periplasm
   2,5-diketo-D-gluconate [extracellular space] ⇌ 2,5-diketo-D-gluconate [periplasm]

3. 3-methylbutanoic acid transport via diffusion (extracellular to periplasm)
   3-Methylbutanoic acid [extracellular space] ⇌ 3-Methylbutanoic acid [periplasm]
   MetaNetX MNXR94918

4. 3OXOADPt LPAREN ex RPAREN
   3-Oxoadipate [extracellular space] ⇌ 3-Oxoadipate [periplasm]
   MetaNetX MNXR94968

5. P-aminobenzoyl glutamate transport via diffusion (extracellular to periplasm)
   4-aminobenzoyl-glutamate [extracellular space] ⇌ 4-aminobenzoyl-glutamate [periplasm]
   Genes: k141_109_116 or k141_136_17 or k141_192_7 or k141_42_112

6. 6 acetylthiohexanoic acid transport via diffusion  extracellular to periplasm
   6 acetylthiohexanoic acid [extracellular space] → 6 acetylthiohexanoic acid [periplasm]

7. N-acetylneuraminate transport via diffusion (extracellular to periplasm)
   N-Acetylneuraminate [extracellular space] ⇌ N-Acetylneuraminate [periplasm]
   Genes: k141_109_116 or k141_239_10 or k141_42_112
   Rhea 28991, 28992; MetaNetX MNXR95292

8. Adenosine transport via diffusion (extracellular to periplasm)
   Adenosine [extracellular space] ⇌ Adenosine [periplasm]
   Genes: k141_59_86
   MetaNetX MNXR95460

9. Ai2 transport, outer membrane
   (2R,4S)-2-methyl-2,3,3,4-tetrahydroxytetrahydrofuran [extracellular space] ⇌ (2R,4S)-2-methyl-2,3,3,4-tetrahydroxytetrahydrofuran [periplasm]
   Genes: k141_109_116 or k141_136_17 or k141_192_7 or k141_42_112

10. L Alaninylhistidine transport via diffusion  extracellular to periplasm
   L alaninylhistidine [extracellular space] ⇌ L alaninylhistidine [periplasm]

11. L Alaninylleucine transport via diffusion  extracellular to periplasm
   L alaninylleucine [extracellular space] ⇌ L alaninylleucine [periplasm]

12. L Alaninylthreonine transport via diffusion  extracellular to periplasm
   L alaninylthreonine [extracellular space] ⇌ L alaninylthreonine [periplasm]

13. L Alaninyltryptophan transport via diffusion  extracellular to periplasm
   L alaninyltryptophan [extracellular space] ⇌ L alaninyltryptophan [periplasm]

14. Ampicilin transport  extracellular
   Ampicillin [extracellular space] ⇌ Ampicillin [periplasm]

15. Arsenate transporter (extracellular to periplasm)
   Arsenate [extracellular space] ⇌ Arsenate [periplasm]
   MetaNetX MNXR96076

16. Benzoate transport via diffusion (extracellular to periplasm)
   Benzoate [extracellular space] ⇌ Benzoate [periplasm]
   Rhea 32811, 32812; MetaNetX MNXR96370

17. L Carnosine transport via diffusion  extracellular to periplasm
   L-Carnosine [extracellular space] ⇌ L-Carnosine [periplasm]

18. Chloramphenicol transport via TolC system
   Chloramphenicol [periplasm] + H+ [periplasm] → Chloramphenicol [extracellular space] + H+ [cytosol]
   Genes: (k141_110_122 and k141_110_123 and k141_110_124) or (k141_138_106 and k141_22_45 and k141_59_35) or (k141_138_106 and k141_59_35 and k141_59_36) or (k141_30_44 and k141_59_35 and k141_59_36)
   MetaNetX MNXR96809

19. Co transport via diffusion (extracellular to periplasm)
   Carbon monoxide [extracellular space] ⇌ Carbon monoxide [periplasm]
   Genes: none (spontaneous)
   MetaNetX MNXR96863

20. Coprogen transport via ton system (extracellular)
   Coprogen [extracellular space] + H+ [periplasm] → Coprogen [periplasm] + H+ [cytosol]
   Genes: (k141_138_67 and k141_138_68 and k141_205_60) or (k141_138_67 and k141_138_68 and k141_205_60 and k141_75_39)
   MetaNetX MNXR96875

21. Creatine transport via diffusion  extracellular to periplasm
   Creatine cytosol [extracellular space] ⇌ Creatine cytosol [periplasm]

22. Cupper transport via ton system  extracellular
   Copper [extracellular space] + H+ [periplasm] → Copper [periplasm] + H+ [cytosol]
   Genes: k141_138_67 and k141_138_68

23. Deoxyadenosine transport via diffusion (extracellular to periplasm)
   Deoxyadenosine [extracellular space] ⇌ Deoxyadenosine [periplasm]
   Genes: k141_59_86
   MetaNetX MNXR97081

24. Deoxycytidine transport via diffusion (extracellular to periplasm)
   Deoxycytidine [extracellular space] ⇌ Deoxycytidine [periplasm]
   Genes: k141_59_86
   MetaNetX MNXR97208

25. Fatty acid (dodecanoate) transport via facilitated irreversible diffusion (extracellular to periplasm)
   Dodecanoate (n-C12:0) [extracellular space] → Dodecanoate (n-C12:0) [periplasm]
   Genes: k141_195_33
   MetaNetX MNXR97211

26. D lysine transport via diffusion  extracellular to periplasm
   D-Lysine [extracellular space] ⇌ D-Lysine [periplasm]

27. D ornithine transport via diffusion  extracellular to periplasm
   D-Ornithine [extracellular space] ⇌ D-Ornithine [periplasm]

28. Doxorubicin transport via TolC system
   Doxorubicin [periplasm] + H+ [periplasm] → Doxorubicin [extracellular space] + H+ [cytosol]
   Genes: (k141_138_106 and k141_22_45 and k141_59_35) or (k141_138_106 and k141_59_35 and k141_59_36)
   MetaNetX MNXR97761

29. Deoxyuridine transport via diffusion (extracellular to periplasm)
   Deoxyuridine [extracellular space] ⇌ Deoxyuridine [periplasm]
   Genes: k141_59_86
   MetaNetX MNXR97819

30. D valine transport via diffusion  extracellular to periplasm
   D Valine [extracellular space] ⇌ D Valine [periplasm]

31. FAD transport, outer membrane
   FAD [periplasm] ⇌ FAD [extracellular space]
   Genes: k141_109_116 or k141_136_17 or k141_192_7 or k141_42_112

32. Ferric-dicitrate transport via ton system (extracellular)
   Fe(III)dicitrate [extracellular space] + H+ [periplasm] → Fe(III)dicitrate [periplasm] + H+ [cytosol]
   Genes: (k141_114_8 and k141_138_67 and k141_138_68) or (k141_0_115 and k141_138_67 and k141_138_68 and k141_205_60) or (k141_114_8 and k141_138_67 and k141_138_68 and k141_205_60)
   MetaNetX MNXR99509

33. Ferric 2,3-dihydroxybenzoylserine transport via ton system (extracellular)
   Ferric 2,3-dihydroxybenzoylserine [extracellular space] + H+ [periplasm] → Ferric 2,3-dihydroxybenzoylserine [periplasm] + H+ [cytosol]
   Genes: (k141_138_67 and k141_138_68 and k141_205_60) or (k141_106_56 and k141_138_67 and k141_138_68 and k141_205_60) or (k141_109_57 and k141_138_67 and k141_138_68 and k141_205_60) or (k141_138_67 and k141_138_68 and k141_18_34 and k141_205_60)
   MetaNetX MNXR99512

34. Fe(III)hydroxamine transport via ton system (extracellular)
   Fe(III)hydroxamate [extracellular space] + H+ [periplasm] → Fe(III)hydroxamate [periplasm] + H+ [cytosol]
   Genes: (k141_138_67 and k141_138_68 and k141_205_60) or (k141_138_67 and k141_138_68 and k141_167_213 and k141_205_60)
   MetaNetX MNXR99521

35. Fe-enterobactin transport via ton system (extracellular)
   Fe-enterobactin [extracellular space] + H+ [periplasm] → Fe-enterobactin [periplasm] + H+ [cytosol]
   Genes: (k141_138_67 and k141_138_68 and k141_205_60) or (k141_138_67 and k141_138_68 and k141_64_2) or (k141_138_67 and k141_138_68 and k141_205_60 and k141_64_2)
   MetaNetX MNXR99549

36. Ferroxamine transport via ton system (extracellular)
   Generic ferrioxamine-Fe-III [extracellular space] + H+ [periplasm] → Generic ferrioxamine-Fe-III [periplasm] + H+ [cytosol]
   Genes: (k141_138_67 and k141_138_68 and k141_167_213) or (k141_138_67 and k141_138_68 and k141_205_60) or (k141_138_67 and k141_138_68 and k141_167_213 and k141_205_60)
   MetaNetX MNXR143102

37. FMN transport, outer membrane
   FMN C17H19N4O9P [periplasm] ⇌ FMN C17H19N4O9P [extracellular space]
   Genes: k141_109_116 or k141_136_17 or k141_192_7 or k141_42_112

38. Fusidic acid transport via TolC system
   Fusidic acid [periplasm] + H+ [periplasm] → Fusidic acid [extracellular space] + H+ [cytosol]
   Genes: (k141_138_106 and k141_22_45 and k141_59_35) or (k141_138_106 and k141_59_35 and k141_59_36)
   MetaNetX MNXR99718

39. L Glycinylglutamine transport via diffusion  extracellular to periplasm
   L glycinylglutamine [extracellular space] ⇌ L glycinylglutamine [periplasm]

40. L Histidinylglycine transport via diffusion  extracellular to periplasm
   L glycinylglutamate [extracellular space] ⇌ L glycinylglutamate [periplasm]

41. L Glycinylglycine transport via diffusion  extracellular to periplasm
   Glycylglycine [extracellular space] ⇌ Glycylglycine [periplasm]

42. L Glycinylmethionine transport via diffusion  extracellular to periplasm
   L Glycinylmethionine [extracellular space] ⇌ L Glycinylmethionine [periplasm]

43. L GlyPhe transport via diffusion  extracellular to periplasm
   Glycylphenylalanine [extracellular space] ⇌ Glycylphenylalanine [periplasm]

44. L Glycinylserine transport via diffusion  extracellular to periplasm
   L glycinylserine [extracellular space] ⇌ L glycinylserine [periplasm]

45. Guanine transport via diffusion (extracellular to periplasm)
   Guanine [extracellular space] ⇌ Guanine [periplasm]
   Genes: k141_59_86
   MetaNetX MNXR100465

46. S 3 Hydroxyacetylthio acid transport diffusion C40  extracellularperiplasm
   3 Hydroxy 4 acetylthiobutanoic acid [periplasm] ⇌ 3 Hydroxy 4 acetylthiobutanoic acid [extracellular space]

47. Hexadecanoate transport via facilitated irreversible diffusion (extracellular to periplasm)
   Hexadecanoate (n-C16:0) [extracellular space] → Hexadecanoate (n-C16:0) [periplasm]
   Genes: k141_195_33
   Rhea 45256, 45257; MetaNetX MNXR99101

48. Hexadecenoate transport via facilitated irreversible diffusion (extracellular to periplasm)
   Hexadecenoate (n-C16:1) [extracellular space] → Hexadecenoate (n-C16:1) [periplasm]
   Genes: k141_195_33
   MetaNetX MNXR99102

49. L Histidinylglycine transport via diffusion  extracellular to periplasm
   L histidinylglycine [extracellular space] ⇌ L histidinylglycine [periplasm]

50. L Histidinylhistidine transport via diffusion  extracellular to periplasm
   L histidinylhistidine [extracellular space] ⇌ L histidinylhistidine [periplasm]

51. 4-hydroxyphenylacetate transport via diffusion (extracellular to periplasm)
   4-Hydroxyphenylacetate [extracellular space] ⇌ 4-Hydroxyphenylacetate [periplasm]
   Genes: k141_109_116 or k141_136_17 or k141_192_7 or k141_42_112
   MetaNetX MNXR95054

52. Heptanoate transport via diffusion  extracellular to periplasm
   Heptanoate [extracellular space] → Heptanoate [periplasm]

53. Indole 3 acetate transport  exterior
   Indole 3 acetate [periplasm] ⇌ Indole 3 acetate [extracellular space]

54. Inosine transport via diffusion (extracellular to periplasm)
   Inosine [extracellular space] ⇌ Inosine [periplasm]
   Genes: k141_59_86
   MetaNetX MNXR100849

55. Leucylleucine transport via diffusion  extracellular to periplasm
   Leucylleucine [extracellular space] ⇌ Leucylleucine [periplasm]

56. Linoleic acid  n C182  transport periplasm
   Linoleic acid (all cis C18:2) n-6 [extracellular space] → Linoleic acid (all cis C18:2) n-6 [periplasm]

57. Maltohexaose transport via diffusion (extracellular to periplasm) irreversible
   Maltohexaose [extracellular space] → Maltohexaose [periplasm]
   Genes: k141_207_90
   MetaNetX MNXR101354

58. MaltopentaoseMaltotriose transport via diffusion (extracellular to periplasm) irreversible
   Maltopentaose [extracellular space] → Maltopentaose [periplasm]
   Genes: k141_207_90
   MetaNetX MNXR101356

59. Maltotriose transport via diffusion (extracellular to periplasm) irreversible
   Maltotriose [extracellular space] → Maltotriose [periplasm]
   Genes: k141_207_90
   MetaNetX MNXR101359

60. MaltotetraoseMaltotriose transport via diffusion (extracellular to periplasm) irreversible
   Maltotetraose [extracellular space] → Maltotetraose [periplasm]
   Genes: k141_207_90
   MetaNetX MNXR101361

61. MaltoseMaltotriose transport via diffusion (extracellular to periplasm) irreversible
   Maltose [extracellular space] → Maltose [periplasm]
   Genes: k141_207_90
   Rhea 33171, 33172; MetaNetX MNXR101364

62. 1-O-methyl-Beta-D-glucuronate via diffusion (extracellular)
   1-O-methyl-Beta-D-glucuronate [extracellular space] ⇌ 1-O-methyl-Beta-D-glucuronate [periplasm]
   Genes: k141_109_116 or k141_136_17 or k141_192_7 or k141_42_112

63. Myo-inositol phosphate transport via diffusion (extracellular to periplasm)
   Myo-Inositol hexakisphosphate [extracellular space] → Myo-Inositol hexakisphosphate [periplasm]
   MetaNetX MNXR101585

64. M xylene  outer membrane porin transport
   M-Xylene [extracellular space] ⇌ M-Xylene [periplasm]
   MetaNetX MNXR101794

65. Nonanoate transport via diffusion  extracellular to periplasm
   Nonanoate [extracellular space] → Nonanoate [periplasm]

66. Octadecanoate transport via facilitated irreversible diffusion (extracellular to periplasm)
   Octadecanoate (n-C18:0) [extracellular space] → Octadecanoate (n-C18:0) [periplasm]
   Genes: k141_195_33
   Rhea 39807, 39808; MetaNetX MNXR99109

67. Octadecenoate (n-C18:1) transport via facilitated irreversible diffusion (extracellular to periplasm)
   Octadecenoate (n-C18:1) [extracellular space] → Octadecenoate (n-C18:1) [periplasm]
   Genes: k141_195_33
   Rhea 33655, 33656; MetaNetX MNXR99110

68. Phenylethanol transport difusion
   Phenylethyl alcohol [extracellular space] ⇌ Phenylethyl alcohol [periplasm]

69. Pentasulfonate transport via diffusion  extracellular to periplasm
   Pentanesulfonate [extracellular space] ⇌ Pentanesulfonate [periplasm]
   MetaNetX MNXR102485

70. 1  Phenyldecanoic acid transport via diffusion  extracellular to periplasm
   10 Phenyldecanoic acid [extracellular space] → 10 Phenyldecanoic acid [periplasm]

71. 7 Phenylheptanoic acid transport via diffusion  extracellular to periplasm
   7 Phenylheptanoic acid [extracellular space] → 7 Phenylheptanoic acid [periplasm]

72. 6 Phenylhexanoic transport via diffusion  extracellular to periplasm
   6 Phenylhexanoic acid [extracellular space] → 6 Phenylhexanoic acid [periplasm]

73. Heme ton dependend transport system  extracellular to periplasm
   H+ [periplasm] + Protoheme [extracellular space] → H+ [cytosol] + Protoheme [periplasm]
   Genes: k141_138_67 and k141_138_68 and k141_64_2

74. 9 Phenylnonanoic acid transport via diffusion  extracellular to periplasm
   9 Phenylnonanoic acid [extracellular space] → 9 Phenylnonanoic acid [periplasm]

75. 8 Phenyloctanoic acid transport via diffusion  extracellular to periplasm
   8 Phenyloctanoic acid [extracellular space] → 8 Phenyloctanoic acid [periplasm]

76. 5 Phenylvaleric acid transport via diffusion  extracellular to periplasm
   5 phenylvaleric acid [extracellular space] → 5 phenylvaleric acid [periplasm]

77. Pentanoate transport via diffusion (extracellular to periplasm)
   Pentanoate [extracellular space] ⇌ Pentanoate [periplasm]
   MetaNetX MNXR103320

78. 6E  Octadec 6 enoic acid transport via facilitated irreversible diffusion  extracellular to periplasm
   Petroselaidic acid [extracellular space] → Petroselaidic acid [periplasm]

79. P xylene  outer membrane porin transport
   P-methyltoluene [extracellular space] ⇌ P-methyltoluene [periplasm]
   MetaNetX MNXR103388

80. Salmochelin S4 Fe III transport via ton system extracellular
   H+ [periplasm] + Salmochelin-S4-Fe-III [extracellular space] → H+ [cytosol] + Salmochelin-S4-Fe-III [periplasm]
   Genes: (k141_109_57 and k141_138_67 and k141_138_68 and k141_205_60) or (k141_138_67 and k141_138_68 and k141_205_60 and k141_64_2)
   MetaNetX MNXR104258

81. Siroheme ton dependend transport system  extracellular to periplasm
   H+ [periplasm] + Siroheme [extracellular space] → H+ [cytosol] + Siroheme [periplasm]
   Genes: k141_138_67 and k141_138_68 and k141_64_2

82. Trinitrotoluene transport via diffusion  extracellular to periplasm  irreversible
   2 4 6 Trinitrotoluene [extracellular space] → 2 4 6 Trinitrotoluene [periplasm]

83. Tetradecanoate transport via facilitated irreversible diffusion (extracellular to periplasm)
   Tetradecanoate (n-C14:0) [extracellular space] → Tetradecanoate (n-C14:0) [periplasm]
   Genes: k141_195_33
   MetaNetX MNXR99092

84. Tetradecenoate transport via facilitated irreversible diffusion (extracellular to periplasm)
   Tetradecenoate (n-C14:1) [extracellular space] → Tetradecenoate (n-C14:1) [periplasm]
   Genes: k141_195_33
   MetaNetX MNXR99096

85. Tetracycline transport via TolC system
   H+ [periplasm] + Tetracycline [periplasm] → H+ [cytosol] + Tetracycline [extracellular space]
   Genes: (k141_110_122 and k141_110_123 and k141_110_124) or (k141_138_106 and k141_22_45 and k141_59_35) or (k141_138_106 and k141_59_35 and k141_59_36) or (k141_30_44 and k141_59_35 and k141_59_36)
   MetaNetX MNXR104977

86. Uridine transport via diffusion (extracellular to periplasm)
   Uridine [extracellular space] ⇌ Uridine [periplasm]
   Genes: k141_59_86
   MetaNetX MNXR105165

87. Vacenic acid  transport via  extracellular to periplasm
   Vaccenic acid [extracellular space] → Vaccenic acid [periplasm]

88. Novobiocin transport via diffusion (extracellular to periplasm)
   Novobiocin [extracellular space] ⇌ Novobiocin [periplasm]
   Genes: none (spontaneous)
   Rhea 35175, 35176; MetaNetX MNXR102008

89. Novobiocin transport via TolC system
   H+ [periplasm] + Novobiocin [periplasm] → H+ [cytosol] + Novobiocin [extracellular space]
   Genes: (k141_138_106 and k141_22_45 and k141_59_35) or (k141_138_106 and k141_59_35 and k141_59_36)
   MetaNetX MNXR102009